Murein Recycling in an organism or community that the file does not name
Subsystem of SRR9220757.asm1 (Gibbons-Lab/2021_microbiome_course_data), a genome-scale metabolic model of an organism or community that the file does not name. It holds 15 reactions and 16 genes.
The model file names no subsystems; reactions are grouped by the subsystem or pathway that their identifiers have in BiGG, VMH, KEGG or MetaCyc, so a group may be only a fragment of its pathway.

- N-Acetyl-D-glucosamine + ATP -> N-Acetyl-D-glucosamine 6-phosphate + ADP + H+ in the cytosol. N-acetylglucosamine kinase (EC 2.7.1.59), encoded by k141_25_33 or k141_58_289.
- D-Alanyl-D-alanine + H2O -> 2 D-Alanine in the cytosol. D-alanine-D-alanine dipeptidase (EC 3.4.13.22), encoded by k141_1_129 or k141_52_152.
- H2O + Two disacharide linked murein units, pentapeptide crosslinked tetrapeptide (A2pm->D-ala) (middle of chain) -> Two linked disacharide pentapeptide and tetrapeptide murein units (uncrosslinked, middle of chain) in the periplasm. Murein D,D-endopeptidase (murein5px4p) (periplasm), encoded by k141_1_20 or k141_34_109 or k141_52_152.
- H2O + Three disacharide linked murein units (tetrapeptide crosslinked tetrapeptide (A2pm->D-ala) & tetrapeptide corsslinked tetrapeptide (A2pm->D-ala)) (middle of chain) -> Three disacharide linked murein units (tetrapeptide crosslinked tetrapeptide (A2pm->D-ala), one uncrosslinked tetrapaptide) (middle of chain) in the periplasm. Murein D,D-endopeptidase (murein4px4px4p) (periplasm), encoded by k141_1_20 or k141_34_109 or k141_52_152.
- Three disacharide linked murein units (tetrapeptide crosslinked tetrapeptide (A2pm->D-ala), one uncrosslinked tetrapaptide) (middle of chain) -> N-Acetyl-D-glucosamine(anhydrous)N-Acetylmuramyl-tetrapeptide + Two disacharide linked murein units, tetrapeptide corsslinked tetrapeptide (A2pm->D-ala) (middle of chain) in the periplasm. Murein lytic transglycosylase (murein4px4p4p) (periplasm), encoded by k141_34_110.
- N-Acetyl-D-glucosamine(anhydrous)N-Acetylmuramyl-tetrapeptide + H2O -> D-Alanine + N-Acetyl-D-glucosamine(anhydrous)N-Acetylmuramyl-tripeptide in the periplasm. N-Acetyl-D-glucosamine(anhydrous)N-Acetylmuramyl-tetrapeptide L,D-carboxypeptidase (periplasmic), encoded by k141_1_20.
- N-Acetyl-D-glucosamine(anhydrous)N-Acetylmuramyl-tripeptide + H2O -> L-alanine-D-glutamate-meso-2,6-diaminoheptanedioate + N-Acetyl-D-glucosamine(anhydrous)N-Acetylmuramic acid in the periplasm. N-Acetyl-D-glucosamine(anhydrous)N-Acetylmuramyl-tripeptide amidase (periplasm), no gene assigned.
- L-alanine-D-glutamate-meso-2,6-diaminoheptanedioate [periplasm] + ATP [cytosol] + H2O [cytosol] -> L-alanine-D-glutamate-meso-2,6-diaminoheptanedioate [cytosol] + ADP [cytosol] + H+ [cytosol] + Phosphate [cytosol]. Tripeptide (LalaDgluMdap) transport via ABC system (periplasm), encoded by (k141_36_71 and k141_36_72 and k141_36_73 and k141_36_74) or (k141_36_71 and k141_36_72 and k141_36_73 and k141_36_74 and k141_36_76).
- L-alanine-D-glutamate-meso-2,6-diaminoheptanedioate + ATP + UDP-N-acetylmuramate -> ADP + H+ + Phosphate + UDP-N-acetylmuramoyl-L-alanyl-D-gamma-glutamyl-meso-2,6-diaminopimelate in the cytosol. UDP-N-acetylmuramate:L-alanyl-gamma-D-glutamyl-meso-diaminopimelate ligase, encoded by k141_58_270.
- H2O + Two disacharide linked murein units, tetrapeptide corsslinked tetrapeptide (A2pm->D-ala) (middle of chain) -> Two linked disacharide tetrapeptide murein units (uncrosslinked, middle of chain) in the periplasm. Murein D,D-endopeptidase (murein4px4p) (periplasm), encoded by k141_1_20 or k141_34_109 or k141_52_152.
- Two linked disacharide tetrapeptide murein units (uncrosslinked, middle of chain) -> 2 N-Acetyl-D-glucosamine(anhydrous)N-Acetylmuramyl-tetrapeptide in the periplasm. Murein lytic transglycosylase (murein4p4p) (periplasm), encoded by k141_34_110.
- H2O + Two disacharide linked murein units, tripeptide crosslinked tripeptide (A2pm->A2pm) (middle of chain) -> Two linked disacharide tripeptide murein units (uncrosslinked, middle of chain) in the periplasm. Murein L,D-endopeptidase (murein3px3p) (periplasm), encoded by k141_10_82 or k141_55_123 or k141_58_335.
- Two linked disacharide tripeptide murein units (uncrosslinked, middle of chain) -> 2 N-Acetyl-D-glucosamine(anhydrous)N-Acetylmuramyl-tripeptide in the periplasm. Murein lytic transglycosylase (murein3p3p) (periplasm), encoded by k141_34_110.
- H2O + Two disacharide linked murein units, pentapeptide corsslinked tripeptide (A2pm->A2pm) (middle of chain) -> Two linked disacharide pentapeptide and tripeptide murein units (uncrosslinked, middle of chain) in the periplasm. Murein L,D-endopeptidase (murein5px3p) (periplasm), encoded by k141_10_82 or k141_55_123 or k141_58_335.
- Two linked disacharide tetrapeptide and tripeptide murein units (uncrosslinked, middle of chain) -> N-Acetyl-D-glucosamine(anhydrous)N-Acetylmuramyl-tripeptide + N-Acetyl-D-glucosamine(anhydrous)N-Acetylmuramyl-tetrapeptide in the periplasm. Murein lytic transglycosylase (murein4p3p) (periplasm), encoded by k141_34_110.

Genes: k141_36_71, k141_36_72, k141_36_73, k141_36_74, k141_36_76, k141_25_33, k141_58_289, k141_1_20, k141_1_129, k141_52_152, k141_34_109, k141_10_82, k141_55_123, k141_58_335, k141_34_110, k141_58_270